Biopterin metabolism in Homo sapiens
Subsystem of blankName (saracardoso/Metabolic_Models), a genome-scale metabolic model of Homo sapiens. It holds 27 reactions and 12 genes.

- GTP + H2O => 6-[(1S,2R)-1,2-dihydroxy-3-triphosphooxypropyl]-7,8-dihydropterin + formate + H+ in the cytosol. MAR04160 (EC 3.5.4.16), encoded by GCH1. PMID 10727395.
- 6-[(1S,2R)-1,2-dihydroxy-3-triphosphooxypropyl]-7,8-dihydropterin => 6-pyruvoyltetrahydropterin + triphosphate in the cytosol. MAR04163 (EC 4.2.3.12), encoded by PTS. PMID 7493990.
- 6-pyruvoyltetrahydropterin + 2 H+ + 2 NADPH <=> 2 NADP+ + tetrahydrobiopterin in the cytosol. MAR04165 (EC 1.1.1.153), encoded by SPR.
- dihydrobiopterin + H+ + NADPH <=> NADP+ + tetrahydrobiopterin in the cytosol. MAR04523 (EC 1.5.1.34), encoded by QDPR. PMID 7317032.
- O2 + tetrahydrobiopterin + tryptophan => 5-hydroxy-L-tryptophan + dihydrobiopterin + H2O in the cytosol. L-Tryptophan, Tetrahydrobiopterin:Oxygen Oxidoreductase (5-Hydroxylating) (EC 1.14.16.4), encoded by TPH1 or TPH2.
- 5-methyl-THF + dihydrobiopterin => 5,10-methylene-THF + H+ + tetrahydrobiopterin in the cytosol. MAR08740, no gene assigned. Closed in the default model.
- 6-pyruvoyltetrahydropterin + H+ + NADPH => 6-lactoyl-5,6,7,8-tetrahydropterin + NADP+ in the cytosol. MAR04166 (EC 1.1.1.153, 1.1.1.220), encoded by SPR. PMID 1883349, 2511841. Closed in the default model.
- 6-lactoyl-5,6,7,8-tetrahydropterin + H+ + NADPH => NADP+ + tetrahydrobiopterin in the cytosol. MAR04167 (EC 1.1.1.153), encoded by SPR. PMID 1883349. Closed in the default model.
- 6-[(1S,2R)-1,2-dihydroxy-3-triphosphooxypropyl]-7,8-dihydropterin + 3 H2O => dihydroneopterin + 2 H+ + 3 Pi in the cytosol. MAR04816 (EC 3.1.3.1), encoded by ALPL or ALPP or ALPG or ALPI. PMID 1730777. Closed in the default model.
- 2,5-diamino-6-(5-triphosphoryl-3,4-trihydroxy-2-oxopentyl)-amino-4-oxopyrimidine <=> 6-[(1S,2R)-1,2-dihydroxy-3-triphosphooxypropyl]-7,8-dihydropterin + H2O in the cytosol. MAR04817 (EC 3.5.4.16), encoded by GCH1. PMID 10727395.
- 2,5-diaminopyrimidine nucleoside triphosphate + formate + H+ <=> formamidopyrimidine nucleoside triphosphate + H2O in the cytosol. MAR04833 (EC 3.5.4.16), encoded by GCH1. PMID 10727395.
- GTP + H2O => 6-[(1S,2R)-1,2-dihydroxy-3-triphosphooxypropyl]-7,8-dihydropterin + formate + H+ in the nucleus. MAR04162 (EC 3.5.4.16), encoded by GCH1. PMID 10727395.
- 2,5-diamino-6-(5-triphosphoryl-3,4-trihydroxy-2-oxopentyl)-amino-4-oxopyrimidine <=> 6-[(1S,2R)-1,2-dihydroxy-3-triphosphooxypropyl]-7,8-dihydropterin + H2O in the nucleus. MAR04818 (EC 3.5.4.16), encoded by GCH1. PMID 10727395.
- 6-[(1S,2R)-1,2-dihydroxy-3-triphosphooxypropyl]-7,8-dihydropterin => 6-pyruvoyltetrahydropterin + triphosphate in the nucleus. MAR08738 (EC 4.2.3.12), encoded by PTS.
- 6-pyruvoyltetrahydropterin + 2 H+ + 2 NADPH => 2 NADP+ + tetrahydrobiopterin in the nucleus. MAR08739 (EC 1.1.1.153), encoded by SPR.
- 2,5-diaminopyrimidine nucleoside triphosphate + formate + H+ <=> formamidopyrimidine nucleoside triphosphate + H2O in the nucleus. MAR04834 (EC 3.5.4.16), encoded by GCH1. PMID 10727395.
- GTP + H2O => formamidopyrimidine nucleoside triphosphate in the cytosol. MAR04169 (EC 3.5.4.16), encoded by GCH1. PMID 10727395.
- GTP + H2O => formamidopyrimidine nucleoside triphosphate in the nucleus. MAR04170 (EC 3.5.4.16), encoded by GCH1. PMID 10727395.
- 4alpha-hydroxytetrahydrobiopterin <=> H2O + O2-4a-cyclic-tetrahydrobiopterin in the cytosol. MAR04539 (EC 4.2.1.96), encoded by PCBD2 or PCBD1. PMID 10727395, 8921004, 10727395, 10727395, 10727395.
- O2-4a-cyclic-tetrahydrobiopterin <=> quinonoid dihydrobiopterin in the cytosol. MAR04541 (EC 4.2.1.96), encoded by PCBD2 or PCBD1.
- 4alpha-hydroxytetrahydrobiopterin <=> H2O + quinonoid dihydrobiopterin in the cytosol. MAR04543 (EC 4.2.1.96), encoded by PCBD2 or PCBD1. PMID 1988938, 1355046, 10727395.
- 4alpha-hydroxytetrahydrobiopterin <=> H2O + O2-4a-cyclic-tetrahydrobiopterin in the nucleus. MAR04540 (EC 4.2.1.96), encoded by PCBD2 or PCBD1. PMID 10727395, 8921004, 10727395, 10727395, 10727395.
- O2-4a-cyclic-tetrahydrobiopterin <=> quinonoid dihydrobiopterin in the nucleus. MAR04542 (EC 4.2.1.96), encoded by PCBD2 or PCBD1. PMID 8921004.
- 4alpha-hydroxytetrahydrobiopterin <=> H2O + quinonoid dihydrobiopterin in the nucleus. MAR04544 (EC 4.2.1.96), encoded by PCBD2 or PCBD1. PMID 1988938, 1355046, 10727395.
- 2,5-diamino-6-(5-triphosphoryl-3,4-trihydroxy-2-oxopentyl)-amino-4-oxopyrimidine <=> 2,5-diaminopyrimidine nucleoside triphosphate in the cytosol. MAR04835 (EC 3.5.4.16), encoded by GCH1. PMID 10727395.
- 2,5-diamino-6-(5-triphosphoryl-3,4-trihydroxy-2-oxopentyl)-amino-4-oxopyrimidine <=> 2,5-diaminopyrimidine nucleoside triphosphate in the nucleus. MAR04836 (EC 3.5.4.16), encoded by GCH1. PMID 10727395.
- 4alpha-hydroxytetrahydrobiopterin => dihydrobiopterin + H2O in the cytosol. MAR08538 (EC 4.2.1.96), encoded by PCBD2 or PCBD1.